One subsystem of Generated by homology with MetaCyc database (JunGeng/Microbiota-D3), a genome-scale metabolic model of Streptococcus anginosus C238: 4 reactions and 4 genes.

1. alcohol dehydrogenase;ethanol dehydrogenase;NAD-dependent alcohol dehydrogenase;ethanol:NAD+ oxidoreductase, EC 1.1.1.1
   ethanol + NAD+ <=> acetaldehyde + NADH + H+  (system)
   Genes: WP_003033760.1 or WP_003036946.1

2. acetaldehyde dehydrogenase (acylating);acetaldehyde dehydrogenase (acetylating);acylating aldehyde dehydrogenase, EC 1.2.1.10
   acetaldehyde + CoA + NAD+ <=> acetyl-CoA + NADH + H+  (system)
   Genes: WP_003036946.1

3. phosphate acetyltransferase;phosphotransacetylase, EC 2.3.1.8
   acetyl-CoA + phosphate <=> acetyl phosphate + CoA  (system)
   Genes: WP_003033320.1

4. acetate kinase, EC 2.7.2.1
   acetate + ATP <=> acetyl phosphate + ADP  (system)
   Genes: WP_003035323.1

Genes: WP_003033760.1, WP_003036946.1, WP_003035323.1, WP_003033320.1

Subsystem: acetylene degradation